Polyketide sugar unit biosynthesis - Pseudomonas aeruginosa LES431
KEGG pathway pael00523
Organism: Pseudomonas aeruginosa LES431 (Prokaryotes > Bacteria > other Gammaproteobacteria > Pseudomonas)
Derived from the reference map by orthology, which does not show that the pathway is active here.
Class: Metabolism > Metabolism of terpenoids and polyketides

## dTDP-L-Rha biosynthesis, Glc-1P => dTDP-L-Rha (module M00793, complete in this genome)
(1) D-Glucose 1-phosphate => dTDP-glucose. dTTP + D-Glucose 1-phosphate <=> Diphosphate + dTDP-glucose (R02328, EC 2.7.7.24). Catalysed by glucose-1-phosphate thymidylyltransferase: T223_28410.
(2) dTDP-glucose => dTDP-4-oxo-6-deoxy-D-glucose. dTDP-glucose <=> dTDP-4-oxo-6-deoxy-D-glucose + H2O (R06513, EC 4.2.1.46). Catalysed by dTDP-glucose 4,6-dehydratase: T223_28400.
(3) dTDP-4-oxo-6-deoxy-D-glucose <=> dTDP-4-dehydro-beta-L-rhamnose (R06514, EC 5.1.3.13). Catalysed by dTDP-4-dehydrorhamnose 3,5-epimerase: T223_28415.
(4) dTDP-4-dehydro-beta-L-rhamnose => dTDP-L-rhamnose. dTDP-L-rhamnose + NADP+ <=> dTDP-4-dehydro-beta-L-rhamnose + NADPH + H+ (R02777, EC 1.1.1.133). Catalysed by dTDP-4-dehydrorhamnose reductase: T223_04435, T223_28405.

## Compounds on the reference map, across all species
D-Glucose 1-phosphate; dTDP-4-dehydro-beta-L-rhamnose; dTDP-glucose; dTDP-6-deoxy-beta-L-talose; dTDP-L-rhamnose; dTDP-4-amino-4,6-dideoxy-D-glucose; dTDP-D-glucuronate; dTDP-3,4-dioxo-2,6-dideoxy-D-glucose; dTDP-D-fucose; dTDP-4-dimethylamino-4,6-dideoxy-5-C-methyl-D-allose; dTDP-4-oxo-5-C-methyl-L-rhamnose; dTDP-4-amino-4,6-dideoxy-5-C-methyl-D-allose; dTDP-4-oxo-6-deoxy-D-glucose; dTDP-3-oxo-6-deoxy-D-glucose; dTDP-3-oxo-4,6-dideoxy-D-glucose; dTDP-3-amino-3,4,6-trideoxy-D-glucose; dTDP-D-desosamine; dTDP-6-deoxy-D-allose; dTDP-3-methyl-4-oxo-2,6-dideoxy-L-allose; dTDP-L-mycarose; Maltol; dTDP-L-megosamine; dTDP-L-olivose; dTDP-L-oleandrose; dTDP-4-oxo-2,6-dideoxy-D-glucose; dTDP-3-amino-3,6-dideoxy-D-glucose; dTDP-4-oxo-6-deoxy-D-allose; dTDP-4-oxo-2,6-dideoxy-L-mannose; dTDP-4-oxo-2,6-dideoxy-D-allose; dTDP-D-mycaminose; dTDP-3-amino-2,3,6-trideoxy-4-keto-D-glucose; dTDP-5-dimethyl-L-lyxose; dTDP-3-oxo-2,6-dideoxy-D-glucose; dTDP-2,6-dideoxy-D-kanosamine; dTDP-D-angolosamine; dTDP-4-oxo-2,3,6-trideoxy-D-glucose; dTDP-4-amino-2,3,4,6-tetradeoxy-D-glucose; dTDP-D-forosamine; dTDP-3-methyl-4-oxo-2,6-dideoxy-D-glucose; dTDP-3-amino-3,6-dideoxy-alpha-D-galactopyranose; dTDP-3-dimethylamino-3,6-dideoxy-alpha-D-galactopyranose; dTDP-3-dehydro-6-deoxy-alpha-D-galactopyranose; dTDP-3-acetamido-3,6-dideoxy-alpha-D-galactopyranose; dTDP-alpha-D-fucofuranose; dTDP-3-O-methyl-4-oxo-2,6-dideoxy-L-mannose; dTDP-3-N,N-dimethylamino-2,3,6-trideoxy-4-keto-D-glucose; dTDP-3-N,N-dimethylamino-4-oxo-2,3,6-trideoxy-L-allose; dTDP-4-hydroxyamino-4,6-dideoxy-alpha-D-glucose; dTDP-4-deoxy-4-thio-alpha-D-digitoxose; dTDP-3-O-methyl-beta-L-rhamnose; dTDP-4-oxo-alpha-D-xylose; dTDP-4-oxo-2-deoxy-alpha-D-pentos-2-ene; dTDP-4-oxo-2-deoxy-beta-L-xylose; dTDP-4-amino-2,4-dideoxy-beta-L-xylose; dTDP-4-methylamino-2,4-dideoxy-beta-L-xylose; dTDP-4-ethylamino-3-O-methyl-2,4-dideoxy-L-threo-pentopyranose; dTDP-3-methyl-4-oxo-alpha-D-ribopyranose; dTDP-madurosamine

## Modules complete in this genome
dTDP-L-Rha biosynthesis, Glc-1P => dTDP-L-Rha (M00793)

## Related pathways
Novobiocin biosynthesis; Amino sugar and nucleotide sugar metabolism; Streptomycin biosynthesis
